Cardiolipin Biosynthesis CL(18:2(9Z,12Z)/18:2(9Z,12Z)/18:2(9Z,12Z)/16:0) (SMP0094871, PW095892)

Organism: Rattus norvegicus
Category: Metabolic

Summary:
Cardiolipin (CL) is an important component of the inner mitochondrial membrane where it constitutes about 20% of the total lipid composition. It is essential for the optimal function of numerous enzymes that are involved in mitochondrial energy metabolism (Wikipedia). Cardiolipin biosynthesis occurs mainly in the mitochondria, but there also exists an alternative synthesis route for CDP-diacylglycerol that takes place in the endoplasmic reticulum. This second route may supplement this pathway. All membrane-localized enzymes are coloured dark green in the image. First, dihydroxyacetone phosphate (or glycerone phosphate) from glycolysis is used by the cytosolic enzyme glycerol-3-phosphate dehydrogenase [NAD(+)] to synthesize sn-glycerol 3-phosphate. Second, the mitochondrial outer membrane enzyme glycerol-3-phosphate acyltransferase esterifies an acyl-group to the sn-1 position of sn-glycerol 3-phosphate to form 1-acyl-sn-glycerol 3-phosphate (lysophosphatidic acid or LPA). Third, the enzyme 1-acyl-sn-glycerol-3-phosphate acyltransferase converts LPA into phosphatidic acid (PA or 1,2-diacyl-sn-glycerol 3-phosphate) by esterifying an acyl-group to the sn-2 position of the glycerol backbone. PA is then transferred to the inner mitochondrial membrane to continue cardiolipin synthesis. Fourth, magnesium-dependent phosphatidate cytidylyltransferase catalyzes the conversion of PA into CDP-diacylglycerol. Fifth, CDP-diacylglycerol--glycerol-3-phosphate 3-phosphatidyltransferase synthesizes phosphatidylglycerophosphate (PGP). Sixth, phosphatidylglycerophosphatase and protein-tyrosine phosphatase dephosphorylates PGP to form phosphatidylglycerol (PG). Last, cardiolipin synthase catalyzes the synthesis of cardiolipin by transferring a phosphatidyl group from a second CDP-diacylglycerol to PG. It requires a divalent metal cation cofactor.

Reactions:
1. NADH + Dihydroxyacetone phosphate + Hydrogen Ion => NAD + Glycerol 3-phosphate; catalyst: Glycerol-3-phosphate dehydrogenase [NAD(+)], cytoplasmic (Gpd1l)
2. Linoleoyl-CoA + Glycerol 3-phosphate => Coenzyme A + LPA(18:2(9Z,12Z)/0:0); catalyst: Glycerol-3-phosphate acyltransferase 2, mitochondrial (Gpat2)
3. Linoleoyl-CoA + LPA(18:2(9Z,12Z)/0:0) => Coenzyme A + PA(18:2(9Z,12Z)/18:2(9Z,12Z)); catalyst: 1-acylglycerol-3-phosphate O-acyltransferase 1
4. Transport: PA(18:2(9Z,12Z)/18:2(9Z,12Z)) [Mitochondrial Outer Membrane] => PA(18:2(9Z,12Z)/18:2(9Z,12Z)) [Mitochondrial Inner Membrane]
5. Cytidine triphosphate + PA(18:2(9Z,12Z)/18:2(9Z,12Z)) => CDP-DG(18:2(9Z,12Z)/18:2(9Z,12Z)) + Pyrophosphate; catalyst: Phosphatidate cytidylyltransferase (Cds2); EC 2.7.7.41
6. CDP-DG(18:2(9Z,12Z)/18:2(9Z,12Z)) + Glycerol 3-phosphate => Cytidine monophosphate + PGP(18:2(9Z,12Z)/18:2(9Z,12Z)); catalyst: CDP-diacylglycerol--glycerol-3-phosphate 3-phosphatidyltransferase (Pgs1); EC 2.7.8.5
7. Water + PGP(18:2(9Z,12Z)/18:2(9Z,12Z)) => Phosphate + PG(18:2(9Z,12Z)/18:2(9Z,12Z)); catalyst: Phosphatidylglycerophosphatase and protein-tyrosine phosphatase 1 (Ptpmt1)
8. CDP-DG(18:2(9Z,12Z)/16:0) + PG(18:2(9Z,12Z)/18:2(9Z,12Z)) => Cytidine monophosphate + CL(18:2(9Z,12Z)/18:2(9Z,12Z)/18:2(9Z,12Z)/16:0); catalyst: Cardiolipin synthase (CMP-forming) (Crls1)

Linked pathways:
Glycolysis via Dihydroxyacetone phosphate

Proteins:
Phosphatidate cytidylyltransferase (Cds2, G3V8W2); Phosphatidylglycerophosphatase and protein-tyrosine phosphatase 1 (Ptpmt1, G3V7B6); CDP-diacylglycerol--glycerol-3-phosphate 3-phosphatidyltransferase (Pgs1, D4A5W8); Cardiolipin synthase (CMP-forming) (Crls1, Q5U2V5); Glycerol-3-phosphate dehydrogenase [NAD(+)] (Gpd1l, D3ZAP9); Glycerol-3-phosphate acyltransferase 2, mitochondrial (Gpat2, D3ZI76); 1-acylglycerol-3-phosphate O-acyltransferase 1

Metabolites:
CDP-DG(18:2(9Z,12Z)/16:0); CDP-DG(18:2(9Z,12Z)/18:2(9Z,12Z)); CL(18:2(9Z,12Z)/18:2(9Z,12Z)/18:2(9Z,12Z)/16:0); Coenzyme A; Cytidine monophosphate; Cytidine triphosphate; Dihydroxyacetone phosphate; Glycerol 3-phosphate; Hydrogen Ion; LPA(18:2(9Z,12Z)/0:0); Linoleoyl-CoA; NAD; NADH; PA(18:2(9Z,12Z)/18:2(9Z,12Z)); PG(18:2(9Z,12Z)/18:2(9Z,12Z)); PGP(18:2(9Z,12Z)/18:2(9Z,12Z)); Phosphate; Pyrophosphate; Water